AGORA2 Escherichia coli MP021017 12: Pyruvate metabolism
Organism: Escherichia coli MP021017 12
33 reactions and 63 genes.

1. L-Citramalyl-CoA hydro-lyase (3SCITMCOAHL)
   (3S)-citramalyl-CoA(5-) <-> H2O + itaconyl-CoA(5-)  (cytosol)
   Genes: ECMP02101712_RS04995

2. aldehyde dehydrogenase (aminoacetaldehyde, nad[c]) (AACGLYDH), EC 1.2.1.3
   Aminoacetaldehyde + H2O + NAD+ <-> Glycine + 2 H+ + NADH  (cytosol)
   Genes: WP_000115944.1 or WP_001359414.1 or WP_000153502.1 or WP_001075690.1
   MetaNetX MNXR27865

3. (R)-Acetoin racemase (ACTNR)
   (R)-Acetoin <-> (S)-Acetoin  (cytosol)
   Genes: ECMP02101712_RS06620 or WP_000816280.1

4. 2-Oxogluterate synthase (AKGS), EC 1.2.4.2, 1.8.1.4, 2.3.1.61
   CO2 + NADH + Succinyl-CoA -> 2-Oxoglutarate + CoA + NAD+  (cytosol)
   Genes: ECMP02101712_RS19945 or ECMP02101712_RS19940
   MetaNetX MNXR595

5. alcohol dehydrogenase (glycerol) (ALCD19), EC 1.1.1.1
   D-Glyceraldehyde + H+ + NADH <-> Glycerol + NAD+  (cytosol)
   Genes: ECMP02101712_RS21600 or WP_000855625.1 or ECMP02101712_RS17150 or ECMP02101712_RS02190 or ECMP02101712_RS05605 or ECMP02101712_RS16035
   MetaNetX MNXR68334

6. Lactaldehyde Dehydrogenase (LCADi), EC 1.2.1.22
   H2O + (S)-lactaldehyde + NAD+ -> 2 H+ + L-lactate + NADH  (cytosol)
   Genes: ECMP02101712_RS05610 or ECMP02101712_RS16330
   Rhea 14280; KEGG R01446; MetaNetX MNXR101018

7. S lactate acetaldehyde lyase formate forming (LACL)
   L-lactate -> Acetaldehyde + Formate  (cytosol)
   Genes: ECMP02101712_RS01715

8. acetaldehyde dehydrogenase (acetylating) (ACALD), EC 1.2.1.10
   Acetaldehyde + CoA + NAD+ <-> Acetyl-CoA + H+ + NADH  (cytosol)
   Genes: ECMP02101712_RS11450 or ECMP02101712_RS17150 or WP_000044314.1
   MetaNetX MNXR353

9. Acetyl-CoA:carbon-dioxide ligase (ADP-forming) (ACCOACL), EC 6.4.1.2
   Acetyl-CoA + Carboxybiotin-carboxyl-carrier protein -> Holocarboxylase (biotin covalent bound to Lys residue of apoC) + Malonyl-CoA  (cytosol)
   Genes: ECMP02101712_RS21970 and ECMP02101712_RS11930
   MetaNetX MNXR48676

10. Pyruvate-flavodoxin oxidoreductase (EC 1.2.7.-) (POR4), EC 1.2.7.1
   Acetyl-CoA + CO2 + Reduced ferredoxin <-> CoA + Oxidized ferredoxin + H+ + Pyruvate  (cytosol)
   Genes: ECMP02101712_RS16485
   MetaNetX MNXR84837

11. 2-aceto-2-hydroxybutanoate synthase (ACHBS), EC 2.2.1.6
   2-Oxobutanoate + H+ + Pyruvate -> (S)-2-Aceto-2-hydroxybutanoate + CO2  (cytosol)
   Genes: WP_000168461.1
   MetaNetX MNXR76182

12. 4-hydroxy-2-oxohexanoate pyruvate-lyase (propanal-forming) (HOHPL)
   Propanal + Pyruvate <-> 4-Hydroxy-2-oxohexanoate  (cytosol)
   Genes: WP_001013499.1 or ECMP02101712_RS21470

13. D-Lactate Dehydrogenase (LDH_D), EC 1.1.1.28
   D-lactate + NAD+ <-> H+ + NADH + Pyruvate  (cytosol)
   Genes: (ECMP02101712_RS12820 or ECMP02101712_RS16475 or WP_001691731.1) or (ECMP02101712_RS12820 or ECMP02101712_RS16475 or WP_001691731.1)
   Rhea 16372; KEGG R00704; MetaNetX MNXR101037

14. pyruvate formate lyase (PFL), EC 2.3.1.54
   CoA + Pyruvate -> Acetyl-CoA + Formate  (cytosol)
   Genes: (ECMP02101712_RS19220 or ECMP02101712_RS07900 or ECMP02101712_RS03730) or (ECMP02101712_RS18810 or ECMP02101712_RS03725 or ECMP02101712_RS19215)
   MetaNetX MNXR4175

15. phosphotransacetylase (PTAr), EC 2.3.1.8
   Acetyl-CoA + phosphate <-> Acetyl phosphate + CoA  (cytosol)
   Genes: ECMP02101712_RS12025 or WP_000086722.1
   MetaNetX MNXR4502

16. acetate kinase (ACKr), EC 2.7.2.1
   Acetate + ATP <-> Acetyl phosphate + ADP  (cytosol)
   Genes: (ECMP02101712_RS07895 or WP_000095707.1 or ECMP02101712_RS12030) or ECMP02101712_RS07895
   MetaNetX MNXR390

17. acylphosphatase (2) (ACYP_2), EC 3.6.1.7
   Acetyl phosphate + H2O -> Acetate + H+ + phosphate  (cytosol)
   Genes: ECMP02101712_RS18520
   MetaNetX MNXR461

18. Pyrophosphate:acetate phosphotransferase (PPIACPT)
   Acetate + Diphosphate -> Acetyl phosphate + phosphate  (cytosol)
   Genes: WP_000037993.1 or ECMP02101712_RS00150 or WP_001408511.1 or ECMP02101712_RS21610 or WP_001408374.1
   MetaNetX MNXR8294

19. Formate-hydrogen lyase (FHL), EC 1.2.1.2, 1.12.1.2
   Formate + H+ -> CO2 + Hydrogen  (cytosol)
   MetaNetX MNXR68996

20. pyruvate oxidase (POX), EC 1.2.2.2
   H2O + Pyruvate + Ubiquinone-8 -> Acetate + CO2 + Ubiquinol-8  (cytosol)
   Genes: ECMP02101712_RS18960
   MetaNetX MNXR55841

21. pyruvate oxidase (PYROX), EC 1.2.3.3
   H+ + O2 + phosphate + Pyruvate -> Acetyl phosphate + CO2 + Hydrogen peroxide  (cytosol)
   Genes: WP_000815362.1
   MetaNetX MNXR4372

22. L-Lactate dehydrogenase, irreversible (L_LACD)
   2 Ferricytochrome c + L-lactate -> 2 Ferrocytochrome C + 2 H+ + Pyruvate  (cytosol)
   Genes: ECMP02101712_RS05510

23. L-Lactate dehydrogenase (ubiquinone) (L_LACD2), EC 1.1.2.3
   L-lactate + Ubiquinone-8 -> Pyruvate + Ubiquinol-8  (cytosol)
   Genes: ECMP02101712_RS05510
   MetaNetX MNXR55668

24. L-Lactate dehydrogenase (menaquinone) (L_LACD3), EC 1.1.2.3
   L-lactate + Menaquinone 8 -> Menaquinol 8 + Pyruvate  (cytosol)
   Genes: ECMP02101712_RS05510
   MetaNetX MNXR69304

25. Lactaldehyde reductase (glycolaldehyde) (LCAR2)
   glycolaldehyde + H+ + NADH <-> 1,2-Ethanediol + NAD+  (cytosol)
   Genes: WP_000013588.1 or ECMP02101712_RS09705
   MetaNetX MNXR14888

26. Malic Enzyme (NADP) (ME2), EC 1.1.1.40
   L-malate + NADP+ -> CO2 + NADPH + Pyruvate  (cytosol)
   Genes: WP_000342642.1 or ECMP02101712_RS11405
   Rhea 18256; KEGG R00216; MetaNetX MNXR101443

27. Methylglyoxal Synthase (MGSA), EC 4.2.3.3
   Dihydroxyacetone phosphate -> methylglyoxal + phosphate  (cytosol)
   Genes: WP_000424181.1 or ECMP02101712_RS18550
   Rhea 17940; KEGG R01016; MetaNetX MNXR101551

28. Lactoylglutathione Lyase (LGTHL), EC 4.4.1.5
   Reduced glutathione + methylglyoxal -> (R)-S-lactoylglutathionate(1-)  (cytosol)
   Genes: WP_001475362.1 or ECMP02101712_RS15075
   Rhea 19072; KEGG R02530; MetaNetX MNXR100355

29. Hydroxyacylglutathione Hydrolase (GLYOX), EC 3.1.2.6
   H2O + (R)-S-lactoylglutathionate(1-) -> Reduced glutathione + H+ + D-lactate  (cytosol)
   Genes: ECMP02101712_RS21850 or WP_001686391.1
   Rhea 25248; KEGG R01736; MetaNetX MNXR100353

30. D-Lactate dehydrogenase irreversible (D_LACD), EC 1.1.2.4, 1.1.2.5
   2 Ferricytochrome c + D-lactate -> 2 Ferrocytochrome C + 2 H+ + Pyruvate  (cytosol)
   Genes: WP_001691731.1 or ECMP02101712_RS12820 or ECMP02101712_RS16475
   MetaNetX MNXR68632

31. D-lactate dehydrogenase (LDH_D2), EC 1.1.2.4
   D-lactate + Ubiquinone-8 -> Pyruvate + Ubiquinol-8  (cytosol)
   Genes: ECMP02101712_RS12820 or ECMP02101712_RS16475 or WP_001691731.1
   MetaNetX MNXR69308

32. phosphoenolpyruvate carboxylase (PPC), EC 4.1.1.31
   CO2 + H2O + Phosphoenolpyruvate -> H+ + Oxaloacetate + phosphate  (cytosol)
   Genes: ECMP02101712_RS03695 or WP_001005586.1

33. Pyrophosphate:oxaloacetate carboxy-lyase (transphosphorylating) (PPIOAACL)
   Oxaloacetate + Diphosphate -> CO2 + Phosphoenolpyruvate + phosphate  (cytosol)
   Genes: WP_000122080.1 or ECMP02101712_RS09150
   MetaNetX MNXR6073

Genes: ECMP02101712_RS04995, WP_000115944.1, WP_001359414.1, WP_000153502.1, WP_001075690.1, ECMP02101712_RS11450, ECMP02101712_RS17150, WP_000044314.1, ECMP02101712_RS21970, ECMP02101712_RS11930, WP_000168461.1, ECMP02101712_RS07895, WP_000095707.1, ECMP02101712_RS12030, ECMP02101712_RS06620, WP_000816280.1, ECMP02101712_RS18520, ECMP02101712_RS19945, ECMP02101712_RS19940, ECMP02101712_RS21600, WP_000855625.1, ECMP02101712_RS02190, ECMP02101712_RS05605, ECMP02101712_RS16035, WP_001691731.1, ECMP02101712_RS12820, ECMP02101712_RS16475, ECMP02101712_RS21850, WP_001686391.1, WP_001013499.1, ECMP02101712_RS21470, ECMP02101712_RS01715, ECMP02101712_RS05610, ECMP02101712_RS16330, WP_000013588.1, ECMP02101712_RS09705, WP_001475362.1, ECMP02101712_RS15075, ECMP02101712_RS05510, WP_000342642.1, ECMP02101712_RS11405, WP_000424181.1, ECMP02101712_RS18550, ECMP02101712_RS19220, ECMP02101712_RS07900, ECMP02101712_RS03730, ECMP02101712_RS18810, ECMP02101712_RS03725, ECMP02101712_RS19215, ECMP02101712_RS16485, ECMP02101712_RS18960, ECMP02101712_RS03695, WP_001005586.1, WP_000037993.1, ECMP02101712_RS00150, WP_001408511.1, ECMP02101712_RS21610, WP_001408374.1, WP_000122080.1, ECMP02101712_RS09150, ECMP02101712_RS12025, WP_000086722.1, WP_000815362.1